A KEGG organism pathway
Organism: Methanosarcina mazei Go1 (Prokaryotes > Archaea > Methanobacteriota > Methanosarcina)
The steps and any description are KEGG's general ones. This genome's genes are matched to them by orthology.

Reactions:
3'-Phosphoadenylyl sulfate => Sulfite. Thioredoxin + 3'-Phosphoadenylyl sulfate <=> Thioredoxin disulfide + Sulfite + Adenosine 3',5'-bisphosphate (R02021, EC 1.8.4.8). Catalysed by phosphoadenosine phosphosulfate reductase: MM_3300, MM_0883.
L-Serine => O-Acetyl-L-serine. L-Serine + Acetyl-CoA <=> O-Acetyl-L-serine + CoA (R00586, EC 2.3.1.30). Catalysed by serine O-acetyltransferase: MM_2939, MM_3269.
Methanethiol => 2-(Methylthio)ethanesulfonate. Methanethiol + Coenzyme M <=> 2-(Methylthio)ethanesulfonate + Hydrogen sulfide (R09997, EC 2.1.1.251). Catalysed by methylthiol:coenzyme M methyltransferase: mtsA (MM_2427); methylated-thiol--corrinoid protein: mtsB (MM_2428).
Methanethiol => Dimethyl sulfide. S-Adenosyl-L-methionine + Methanethiol <=> S-Adenosyl-L-homocysteine + Dimethyl sulfide (R11546, EC 2.1.1.334). Catalysed by methanethiol S-methyltransferase: MM_2869.

Other genes on the map:
MM_1362: putative aliphatic sulfonate binding protein precursor [K15553]
MM_1361: ABC transporter, permease protein [K15554]
MM_1360: ABC transporter, ATP-binding protein [K15555; EC 7.6.2.14]

Name of this pathway: Sulfur metabolism - Methanosarcina mazei Go1
KEGG pathway mma00920
Class: Metabolism > Energy metabolism
